Nucleotide metabolism - Hydrogenophaga sp. PBC
KEGG pathway hyb01232
Organism: Hydrogenophaga sp. PBC (Prokaryotes > Bacteria > Betaproteobacteria > Hydrogenophaga)
Genes are placed on KEGG's reference pathway by orthology. The organism may not use every step.
Class: Pathway map

Deoxyribonucleotide biosynthesis, ADP/GDP/CDP/UDP => dATP/dGTP/dCTP/dUTP (module M00053, complete in this genome)
Step 1: ADP => dADP. dADP + Thioredoxin disulfide + H2O <=> Thioredoxin + ADP (R02017, EC 1.17.4.1). Catalysed by ribonucleoside-diphosphate reductase alpha chain: Q5W_02780, Q5W_04230; ribonucleoside-diphosphate reductase beta chain: Q5W_02775.
Step 2: dADP <=> dATP. ATP + dADP <=> ADP + dATP (R01137, EC 2.7.4.6). Catalysed by nucleoside-diphosphate kinase: Q5W_11780.
Step 3: New starting compound: GDP => dGDP. dGDP + Thioredoxin disulfide + H2O <=> GDP + Thioredoxin (R02019, EC 1.17.4.1). Catalysed by ribonucleoside-diphosphate reductase alpha chain: Q5W_02780, Q5W_04230; ribonucleoside-diphosphate reductase beta chain: Q5W_02775.
Step 4: dGDP <=> dGTP. ATP + dGDP <=> ADP + dGTP (R01857, EC 2.7.4.6). Catalysed by nucleoside-diphosphate kinase: Q5W_11780.
Step 5: New starting compound: CDP => dCDP. dCDP + Thioredoxin disulfide + H2O <=> Thioredoxin + CDP (R02024, EC 1.17.4.1). Catalysed by ribonucleoside-diphosphate reductase alpha chain: Q5W_02780, Q5W_04230; ribonucleoside-diphosphate reductase beta chain: Q5W_02775.
Step 6: dCDP <=> dCTP. ATP + dCDP <=> ADP + dCTP (R02326, EC 2.7.4.6). Catalysed by nucleoside-diphosphate kinase: Q5W_11780.
Step 7: New starting compound: UDP <=> dUDP. dUDP + Thioredoxin disulfide + H2O <=> Thioredoxin + UDP (R02018, EC 1.17.4.1). Catalysed by ribonucleoside-diphosphate reductase alpha chain: Q5W_02780, Q5W_04230; ribonucleoside-diphosphate reductase beta chain: Q5W_02775.
Step 8: dUDP <=> dUTP. ATP + dUDP <=> ADP + dUTP (R02331, EC 2.7.4.6). Catalysed by nucleoside-diphosphate kinase: Q5W_11780.

Pyrimidine deoxyribonucleotide biosynthesis, UDP => dTTP (module M00938, complete in this genome)
Step 1: UDP <=> dUDP. Reaction R02018 (Q5W_02780, Q5W_04230, Q5W_02775), as in step 7 of module M00053.
Step 2: dUDP <=> dUTP. Reaction R02331 (Q5W_11780), as in step 8 of module M00053.
Step 3: dUTP => dUMP. dUTP + H2O <=> dUMP + Diphosphate (R02100, EC 3.6.1.23). Catalysed by dUTP diphosphatase: Q5W_05235.
Step 4: dUMP => dTMP. dUMP + 5,10-Methylenetetrahydrofolate <=> Dihydrofolate + dTMP (R02101, EC 2.1.1.45). Catalysed by thymidylate synthase: Q5W_06675.
Step 5: dTMP => dTDP. ATP + dTMP <=> ADP + dTDP (R02094, EC 2.7.4.9). Catalysed by dTMP kinase: Q5W_09570.
Step 6: dTDP <=> dTTP. ATP + dTDP <=> ADP + dTTP (R02093, EC 2.7.4.6). Catalysed by nucleoside-diphosphate kinase: Q5W_11780.

Guanine ribonucleotide biosynthesis, IMP => GDP,GTP (module M00050, complete in this genome)
Step 1: IMP => Xanthosine 5'-phosphate. IMP + NAD+ + H2O <=> Xanthosine 5'-phosphate + NADH + H+ (R01130, EC 1.1.1.205). Catalysed by IMP dehydrogenase: Q5W_10380.
Step 2: Xanthosine 5'-phosphate => GMP. ATP + Xanthosine 5'-phosphate + Ammonia <=> AMP + Diphosphate + GMP (R01230, EC 6.3.5.2). Catalysed by GMP synthase (glutamine-hydrolysing): Q5W_10320, Q5W_10675. Alternatively: ATP + Xanthosine 5'-phosphate + L-Glutamine + H2O <=> AMP + Diphosphate + GMP + L-Glutamate (R01231, EC 6.3.5.2). Catalysed by GMP synthase (glutamine-hydrolysing): Q5W_10320, Q5W_10675.
Step 3: GMP <=> GDP. ATP + GMP <=> ADP + GDP (R00332, EC 2.7.4.8). Catalysed by guanylate kinase: Q5W_15320.
Step 4: GDP <=> GTP. ATP + GDP <=> ADP + GTP (R00330, EC 2.7.4.6). Catalysed by nucleoside-diphosphate kinase: Q5W_11780.

Pyrimidine ribonucleotide biosynthesis, UMP => UDP/UTP,CDP/CTP (module M00052, complete in this genome)
Step 1: UMP <=> UDP. ATP + UMP <=> ADP + UDP (R00158, EC 2.7.4.22). Catalysed by uridylate kinase: Q5W_12045.
Step 2: UDP <=> UTP. ATP + UDP <=> ADP + UTP (R00156, EC 2.7.4.6). Catalysed by nucleoside-diphosphate kinase: Q5W_11780.
Step 3: UTP => CTP. ATP + UTP + Ammonia <=> ADP + Orthophosphate + CTP (R00571, EC 6.3.4.2). Catalysed by CTP synthase: Q5W_12535. Alternatively: ATP + UTP + L-Glutamine + H2O <=> ADP + Orthophosphate + CTP + L-Glutamate (R00573, EC 6.3.4.2). Catalysed by CTP synthase: Q5W_12535.
Step 4: CTP <=> CDP. ATP + CDP <=> ADP + CTP (R00570, EC 2.7.4.6). Catalysed by nucleoside-diphosphate kinase: Q5W_11780.

Adenine ribonucleotide degradation, AMP => Urate (module M00958, complete in this genome)
Step 1: AMP => IMP. Reaction R00181. No gene is listed for this step.
Step 2: IMP => Inosine. IMP + H2O <=> Inosine + Orthophosphate (R01126, EC 3.1.3.5). Catalysed by 5'-nucleotidase: Q5W_01930; 5'/3'-nucleotidase: Q5W_08175; 5'-nucleotidase / UDP-sugar diphosphatase: Q5W_14125.
Step 3: From the substrate of step 1: AMP => Adenosine. AMP + H2O <=> Adenosine + Orthophosphate (R00183, EC 3.1.3.5). Catalysed by 5'-nucleotidase: Q5W_01930; 5'/3'-nucleotidase: Q5W_08175; 5'-nucleotidase / UDP-sugar diphosphatase: Q5W_14125.
Step 4: Adenosine => Inosine. Adenosine + H2O <=> Inosine + Ammonia (R01560, EC 3.5.4.4). Catalysed by purine-nucleoside/S-methyl-5'-thioadenosine phosphorylase / adenosine deaminase: Q5W_13275.
Step 5: Inosine <=> Hypoxanthine. Inosine + Orthophosphate <=> Hypoxanthine + alpha-D-Ribose 1-phosphate (R01863, EC 2.4.2.1). Catalysed by purine-nucleoside/S-methyl-5'-thioadenosine phosphorylase / adenosine deaminase: Q5W_13275; purine/pyrimidine-nucleoside phosphorylase: Q5W_03840.
Step 6: Hypoxanthine => Xanthine. Hypoxanthine + NAD+ + H2O <=> Xanthine + NADH + H+ (R01768, EC 1.17.1.4). Catalysed by xanthine dehydrogenase small subunit: Q5W_03475; xanthine dehydrogenase large subunit: Q5W_03470.
Step 7: Xanthine => Urate. Xanthine + NAD+ + H2O <=> Urate + NADH + H+ (R02103, EC 1.17.1.4). Catalysed by xanthine dehydrogenase small subunit: Q5W_03475; xanthine dehydrogenase large subunit: Q5W_03470.

Adenine ribonucleotide biosynthesis, IMP => ADP,ATP (module M00049, complete in this genome)
Step 1: IMP => N6-(1,2-Dicarboxyethyl)-AMP. GTP + IMP + L-Aspartate <=> GDP + Orthophosphate + N6-(1,2-Dicarboxyethyl)-AMP (R01135, EC 6.3.4.4). Catalysed by adenylosuccinate synthase: Q5W_11705.
Step 2: N6-(1,2-Dicarboxyethyl)-AMP => AMP. N6-(1,2-Dicarboxyethyl)-AMP <=> Fumarate + AMP (R01083, EC 4.3.2.2). Catalysed by adenylosuccinate lyase: Q5W_23800.
Step 3: AMP <=> ADP. ATP + AMP <=> 2 ADP (R00127, EC 2.7.4.3). Catalysed by adenylate kinase: Q5W_11225.
Step 4: ADP <=> ATP. ATP + NDP <=> ADP + Nucleoside triphosphate (R00331, EC 2.7.4.6). Catalysed by nucleoside-diphosphate kinase: Q5W_11780.

Guanine ribonucleotide degradation, GMP => Urate (module M00959, complete in this genome)
Step 1: GMP => Guanosine. GMP + H2O <=> Guanosine + Orthophosphate (R01227, EC 3.1.3.5). Catalysed by 5'-nucleotidase: Q5W_01930; 5'/3'-nucleotidase: Q5W_08175; 5'-nucleotidase / UDP-sugar diphosphatase: Q5W_14125.
Step 2: Guanosine <=> Guanine. Guanosine + Orthophosphate <=> Guanine + alpha-D-Ribose 1-phosphate (R02147, EC 2.4.2.1). Catalysed by purine-nucleoside/S-methyl-5'-thioadenosine phosphorylase / adenosine deaminase: Q5W_13275; purine/pyrimidine-nucleoside phosphorylase: Q5W_03840.
Step 3: Guanine => Xanthine. Guanine + H2O <=> Xanthine + Ammonia (R01676, EC 3.5.4.3). Catalysed by guanine deaminase: Q5W_03520.
Step 4: Xanthine => Urate. Reaction R02103 (Q5W_03475, Q5W_03470), as in step 7 of module M00958.

Further reactions
- AMP => Adenine. AMP + H2O <=> Adenine + D-Ribose 5-phosphate (R00182, EC 3.2.2.4). Catalysed by AMP nucleosidase: Q5W_17305.
- Adenine <=> AMP. AMP + Diphosphate <=> Adenine + 5-Phospho-alpha-D-ribose 1-diphosphate (R00190, EC 2.4.2.7). Catalysed by adenine phosphoribosyltransferase: Q5W_23115.
- Adenine => Hypoxanthine. Adenine + H2O <=> Hypoxanthine + Ammonia (R01244, EC 3.5.4.2). Catalysed by adenine deaminase: Q5W_03510.
- GMP => IMP. IMP + Ammonia + NADP+ <=> GMP + NADPH + H+ (R01134, EC 1.7.1.7). Catalysed by GMP reductase: Q5W_05090.
- dGTP => Deoxyguanosine. dGTP + H2O <=> Deoxyguanosine + Triphosphate (R01856, EC 3.1.5.1). Catalysed by dGTPase: Q5W_02200.
- dGMP => Deoxyguanosine. dGMP + H2O <=> Deoxyguanosine + Orthophosphate (R01968, EC 3.1.3.5). Catalysed by 5'-nucleotidase: Q5W_01930; 5'/3'-nucleotidase: Q5W_08175; 5'-nucleotidase / UDP-sugar diphosphatase: Q5W_14125.
- dGMP <=> dGDP. ATP + dGMP <=> ADP + dGDP (R02090, EC 2.7.4.8). Catalysed by guanylate kinase: Q5W_15320.
- Cytosine => Uracil. Cytosine + H2O <=> Uracil + Ammonia (R00974, EC 3.5.4.1). Catalysed by cytosine/creatinine deaminase: Q5W_20850.
- Uracil => UMP. UMP + Diphosphate <=> Uracil + 5-Phospho-alpha-D-ribose 1-diphosphate (R00966, EC 2.4.2.9). Catalysed by uracil phosphoribosyltransferase: Q5W_02815; pyrimidine operon attenuation protein / uracil phosphoribosyltransferase: Q5W_16060.
- UMP => Uridine. UMP + H2O <=> Uridine + Orthophosphate (R00963, EC 3.1.3.5). Catalysed by 5'-nucleotidase: Q5W_01930; 5'/3'-nucleotidase: Q5W_08175; 5'-nucleotidase / UDP-sugar diphosphatase: Q5W_14125.
- Uridine <=> Uracil. Uridine + Orthophosphate <=> Uracil + alpha-D-Ribose 1-phosphate (R01876, EC 2.4.2.2). Catalysed by purine/pyrimidine-nucleoside phosphorylase: Q5W_03840.
- CMP => Cytidine. CMP + H2O <=> Cytidine + Orthophosphate (R00511, EC 3.1.3.5). Catalysed by 5'-nucleotidase: Q5W_01930; 5'/3'-nucleotidase: Q5W_08175; 5'-nucleotidase / UDP-sugar diphosphatase: Q5W_14125.
- Cytidine <=> Cytosine. Cytidine + Orthophosphate <=> Cytosine + alpha-D-Ribose 1-phosphate (R02296, EC 2.4.2.2). Catalysed by purine/pyrimidine-nucleoside phosphorylase: Q5W_03840.
- dUMP => dUDP. ATP + dUMP <=> ADP + dUDP (R02098, EC 2.7.4.9). Catalysed by dTMP kinase: Q5W_09570.
- dUMP => Deoxyuridine. dUMP + H2O <=> Deoxyuridine + Orthophosphate (R02102, EC 3.1.3.5). Catalysed by 5'-nucleotidase: Q5W_01930; 5'/3'-nucleotidase: Q5W_08175; 5'-nucleotidase / UDP-sugar diphosphatase: Q5W_14125.
- dCMP => Deoxycytidine. dCMP + H2O <=> Deoxycytidine + Orthophosphate (R01664, EC 3.1.3.5). Catalysed by 5'-nucleotidase: Q5W_01930; 5'/3'-nucleotidase: Q5W_08175; 5'-nucleotidase / UDP-sugar diphosphatase: Q5W_14125.
- dCTP => dUTP. dCTP + H2O <=> dUTP + Ammonia (R02325, EC 3.5.4.13). Catalysed by dCTP deaminase: Q5W_03575.
- dTMP => Thymidine. dTMP + H2O <=> Thymidine + Orthophosphate (R01569, EC 3.1.3.5). Catalysed by 5'-nucleotidase: Q5W_01930; 5'/3'-nucleotidase: Q5W_08175; 5'-nucleotidase / UDP-sugar diphosphatase: Q5W_14125.
- Thymidine <=> Thymine. Thymidine + Orthophosphate <=> Thymine + 2-Deoxy-D-ribose 1-phosphate (R01570, EC 2.4.2.2, 2.4.2.4). Catalysed by thymidine phosphorylase: Q5W_09930; purine/pyrimidine-nucleoside phosphorylase: Q5W_03840.
- dTTP => dTMP. dTTP + H2O <=> dTMP + Diphosphate (R11323, EC 3.6.1.-). Catalysed by nucleoside triphosphate pyrophosphatase: Q5W_11010.
- Adenosine <=> AMP. ATP + Adenosine <=> ADP + AMP (R00185, EC 2.7.1.20). Catalysed by adenosine kinase: Q5W_02765.
- Adenosine <=> Adenine. Adenosine + Orthophosphate <=> Adenine + alpha-D-Ribose 1-phosphate (R01561, EC 2.4.2.1). Catalysed by purine-nucleoside/S-methyl-5'-thioadenosine phosphorylase / adenosine deaminase: Q5W_13275; purine/pyrimidine-nucleoside phosphorylase: Q5W_03840.
- Xanthosine 5'-phosphate => Xanthosine. Xanthosine 5'-phosphate + H2O <=> Xanthosine + Orthophosphate (R02719, EC 3.1.3.5). Catalysed by 5'-nucleotidase: Q5W_01930; 5'/3'-nucleotidase: Q5W_08175; 5'-nucleotidase / UDP-sugar diphosphatase: Q5W_14125.
- Xanthosine <=> Xanthine. Xanthosine + Orthophosphate <=> Xanthine + alpha-D-Ribose 1-phosphate (R02297, EC 2.4.2.1). Catalysed by purine/pyrimidine-nucleoside phosphorylase: Q5W_03840.
- UTP => UMP. UTP + H2O <=> UMP + Diphosphate (R00662, EC 3.6.1.-). Catalysed by nucleoside triphosphate pyrophosphatase: Q5W_11010.
- CTP => CMP. CTP + H2O <=> CMP + Diphosphate (R00515, EC 3.6.1.-). Catalysed by nucleoside triphosphate pyrophosphatase: Q5W_11010.
- XTP => Xanthosine 5'-phosphate. XTP + H2O <=> Xanthosine 5'-phosphate + Diphosphate (R02720, EC 3.6.1.66). Catalysed by XTP/dITP diphosphohydrolase: Q5W_15295.
- dIDP <=> dITP. ATP + dIDP <=> ADP + dITP (R03530, EC 2.7.4.6). Catalysed by nucleoside-diphosphate kinase: Q5W_11780.
- dITP => 2'-Deoxyinosine 5'-phosphate. dITP + H2O <=> 2'-Deoxyinosine 5'-phosphate + Diphosphate (R03531, EC 3.6.1.66). Catalysed by XTP/dITP diphosphohydrolase: Q5W_15295.
- 2'-Deoxyinosine 5'-phosphate => Deoxyinosine. 2'-Deoxyinosine 5'-phosphate + H2O <=> Deoxyinosine + Orthophosphate (R12958, EC 3.1.3.5). Catalysed by 5'-nucleotidase: Q5W_01930; 5'/3'-nucleotidase: Q5W_08175; 5'-nucleotidase / UDP-sugar diphosphatase: Q5W_14125.
- IDP <=> ITP. ATP + IDP <=> ADP + ITP (R00722, EC 2.7.4.6). Catalysed by nucleoside-diphosphate kinase: Q5W_11780.
- dAMP <=> dADP. ATP + dAMP <=> ADP + dADP (R01547, EC 2.7.4.3). Catalysed by adenylate kinase: Q5W_11225.
- dAMP => Deoxyadenosine. dAMP + H2O <=> Deoxyadenosine + Orthophosphate (R02088, EC 3.1.3.5). Catalysed by 5'-nucleotidase: Q5W_01930; 5'/3'-nucleotidase: Q5W_08175; 5'-nucleotidase / UDP-sugar diphosphatase: Q5W_14125.

Modules complete in this genome
- Adenine ribonucleotide biosynthesis, IMP => ADP,ATP (M00049)
- Guanine ribonucleotide biosynthesis, IMP => GDP,GTP (M00050)
- Pyrimidine ribonucleotide biosynthesis, UMP => UDP/UTP,CDP/CTP (M00052)
- Deoxyribonucleotide biosynthesis, ADP/GDP/CDP/UDP => dATP/dGTP/dCTP/dUTP (M00053)
- Pyrimidine deoxyribonucleotide biosynthesis, UDP => dTTP (M00938)
- Guanine ribonucleotide degradation, GMP => Urate (M00959)
- Adenine ribonucleotide degradation, AMP => Urate (M00958)
